One subsystem of akk_GCF_026072915.1 (Zhangjyfree/fast-mic-manuscript), a genome-scale metabolic model of an organism or community that the file does not name: 6 reactions and 7 genes.

1. Lactose galactohydrolase, EC 3.2.1.23
   H2O + LACT -> D-Glucose + Galactose  (cytosol)
   Genes: NZ_AP025943_1_1051 or NZ_AP025943_1_49 or NZ_AP025943_1_552 or NZ_AP025943_1_624 or NZ_AP025943_1_76 or NZ_AP025943_1_857 or NZ_AP025943_1_990

2. Lactose galactohydrolase, EC 3.2.1.108
   H2O + beta-Lactose -> beta D-Galactose + beta-D-Glucose  (cytosol)
   Genes: NZ_AP025943_1_76 or NZ_AP025943_1_990

3. Lactose galactohydrolase, EC 3.2.1.23
   H2O + LACT -> Galactose + ALPHA-D-GLUCOSE  (cytosol)
   Genes: NZ_AP025943_1_1051 or NZ_AP025943_1_49 or NZ_AP025943_1_552 or NZ_AP025943_1_624 or NZ_AP025943_1_76 or NZ_AP025943_1_857 or NZ_AP025943_1_990

4. Lactose galactohydrolase, EC 3.2.1.108
   H2O + LACT -> beta D-Galactose + ALPHA-D-GLUCOSE  (cytosol)
   Genes: NZ_AP025943_1_76 or NZ_AP025943_1_990

5. Lactase, EC 3.2.1.108
   H2O + LACT -> beta D-Galactose + beta-D-Glucose  (cytosol)
   Genes: NZ_AP025943_1_76 or NZ_AP025943_1_990

6. Lactose galactohydrolase, EC 3.2.1.108
   H2O + beta-Lactose -> D-Glucose + Galactose  (cytosol)
   Genes: NZ_AP025943_1_76 or NZ_AP025943_1_990

Genes: NZ_AP025943_1_1051, NZ_AP025943_1_49, NZ_AP025943_1_552, NZ_AP025943_1_624, NZ_AP025943_1_76, NZ_AP025943_1_857, NZ_AP025943_1_990

Subsystem: lactose degradation III